GCF_009874155.1 (pascalaldo/bigg_models_data), a genome-scale metabolic model of an organism or community that the file does not name: subsystems with one or two reactions
The model file names no subsystems; reactions are grouped by the subsystem or pathway that their identifiers have in BiGG, VMH, KEGG or MetaCyc, so a group may be only a fragment of its pathway.

Alternate Carbon
- H+ + L-Lactaldehyde + NADPH <-> 1,3-Propanediol + NADP+ in the cytosol. 1,3-propanediol dehydrogenase, encoded by CLOINNGCF_009874155_09165.

Fatty Acid Metabolism
- 2 trans 4 cis decadienoyl CoA + H+ + NADPH -> Trans-Dec-2-enoyl-CoA + NADP+ in the cytosol. 2 4 dienoyl CoA reductase, encoded by CLOINNGCF_009874155_09460.
- ATP + 7 CoA + 6 FAD + 6 H2O + 6 NAD+ + Tetradecanoate (n-C14:0) -> 7 Acetyl-CoA + AMP + 6 FADH2 + 6 H+ + 6 NADH + Diphosphate in the cytosol. Fatty acid oxidation (tetradecanoate), no gene assigned.

Pantothenate and CoA biosynthesis
- 2-Dehydropantoate <-> 3-Methyl-2-oxobutanoate + Formaldehyde in the cytosol. 2-dehydropantoate formaldehyde-lyase (3-methyl-2-oxobutanoate-forming) (EC 2.1.2.11, 4.1.2.12), no gene assigned.

Aromatic Acid Breakdown
- 4-Hydroxyphenylacetaldehyde + H2O + NAD+ <-> 4-Hydroxyphenylacetate + 2 H+ + NADH in the cytosol. Aldehyde dehydrogenase  4 hydroxyphenylacetaldehyde  NAD (EC 1.2.1.53), encoded by CLOINNGCF_009874155_19380.

Energy Production and Conversion
- H2O + Salicin 6-phosphate <-> 2-(Hydroxymethyl)phenol + Beta D glucose 6 phosphate in the cytosol. Salicin 6-phosphate glucohydrolase, encoded by CLOINNGCF_009874155_13405.
- Glyceraldehyde 3-phosphate + NAD+ + Phosphate -> 3-Phospho-D-glyceroyl phosphate + NADH + H+ in the cytosol. Glyceraldehyde-3-phosphate dehydrogenase, encoded by CLOINNGCF_009874155_20485.

Alternate Carbon, Butanediol Metabolism
- R Acetoin + CoA + NAD+ -> Acetaldehyde + Acetyl-CoA + H+ + NADH in the cytosol. Acetoin dehydrogenase, encoded by CLOINNGCF_009874155_01475 or CLOINNGCF_009874155_02540.

aminophosphonate metabolism
- 2-Aminoethylphosphonate + Pyruvate -> Phosphonoacetaldehyde + L-Alanine + H+ in the cytosol. 2 aminoethylphosphonate pyruvate transaminase (EC 2.6.1.37), encoded by CLOINNGCF_009874155_17590.
- Phosphonoacetaldehyde + H2O -> Acetaldehyde + Phosphate in the cytosol. Phosphonoacetaldehyde hydrolase (EC 3.11.1.1), encoded by CLOINNGCF_009874155_17590.

Coenzymes and prosthetic groups
- 5-amino-1-(5-phospho-D-ribosyl)imidazole + H2O -> 4-Amino-5-hydroxymethyl-2-methylpyrimidine + Glycolaldehyde + 0.5 O2 + Phosphate in the cytosol. 4 amino 5 hydroxymethyl 2 methylpyrimidine synthetase, encoded by CLOINNGCF_009874155_06390.

Purine metabolism (De novo)
- 5-amino-1-(5-phospho-D-ribosyl)imidazole + ATP + CO2 + H2O -> 5-amino-1-(5-phospho-D-ribosyl)imidazole-4-carboxylate + ADP + 2 H+ + Phosphate in the cytosol. Phosphoribosylaminoimidazole carboxylase  ATP dependent, encoded by CLOINNGCF_009874155_14100.
- ATP + Glycine + 5-Phospho-beta-D-ribosylamine <-> ADP + N1-(5-Phospho-D-ribosyl)glycinamide + H+ + Phosphate in the cytosol. Phosphoribosylamine---glycine ligase (EC 6.3.4.13), encoded by CLOINNGCF_009874155_10330.

IMP Biosynthesis
- 5-amino-1-(5-phospho-D-ribosyl)imidazole + CO2 <-> 5-amino-1-(5-phospho-D-ribosyl)imidazole-4-carboxylate + H+ in the cytosol. Phosphoribosylaminoimidazole carboxylase (EC 4.1.1.21), encoded by CLOINNGCF_009874155_14100.

Stickland Reaction
- 2-Oxoglutarate + D-Alanine <-> D-Glutamate + Pyruvate in the cytosol. D-alanine transaminase (EC 2.6.1.21), encoded by CLOINNGCF_009874155_13975 or CLOINNGCF_009874155_18305.
- (S)-3-Methyl-2-oxopentanoate + CoA + 4 H+ + NAD+ -> CO2 + 2-methylbutanoyl-CoA + NADH in the cytosol. OIVD2E, no gene assigned.

Vitamin B12 and protoheme metabolism
- S-Adenosyl-L-methionine + 7 H+ + Uroporphyrinogen III -> S-Adenosyl-L-homocysteine + Precorrin-1 in the cytosol. SAMU3, encoded by CLOINNGCF_009874155_05645.
- S-Adenosyl-L-methionine + Precorrin-1 -> S-Adenosyl-L-homocysteine + Dihydrosirohydrochlorin + 8 H+ in the cytosol. ALMPC, encoded by CLOINNGCF_009874155_05645.

Cofactor and Prosthetic Group Biosynthesis, Pantothenate and CoA Biosynthesis
- ATP + H+ + Pantetheine 4'-phosphate -> Dephospho-CoA + Diphosphate in the cytosol. ATP:pantetheine-4'-phosphate adenylyltransferase (EC 2.7.7.3), encoded by CLOINNGCF_009874155_15225.

Aromatic Compound degradation
- ATP + Benzoate + CoA + 4 H+ -> AMP + Benzoyl-CoA + Diphosphate in the cytosol. Benzoate CoA ligase (EC 6.2.1.25), no gene assigned.
- CoA + 4 H+ + O-Succinylbenzoyl-CoA <-> Benzoyl-CoA + Succinyl-CoA in the cytosol. Benzoylsuccinyl-CoA thiolase, no gene assigned.

ROS Detoxification
- 2 Hydrogen peroxide -> 2 H2O + O2 in the cytosol. Catalase (EC 1.11.1.21, 1.11.1.6), encoded by CLOINNGCF_009874155_19535.
- 2 H+ + 2 Superoxide anion -> Hydrogen peroxide + O2 in the cytosol. Superoxide dismutase (EC 1.15.1.1), encoded by CLOINNGCF_009874155_19800.

Iron uptake and metabolism
- Carboxymycobactin T (R=8 carbon, final carbon is carboxyl group) + Iron (Fe3+) -> Iron(III) chelated carboxymycobactin T (R=8 carbon, final carbon is carboxyl group) in the extracellular space. Carboxymycobactin Fe loading reaction  spontaneous, spontaneous (no gene).
- Iron (Fe3+) + Pyoverdine P putida specific <-> Ferrypyoverdine P putida KT2440 specific in the extracellular space. Ferripyoverdine complex formation  P putida KT2440 specific, spontaneous (no gene).

Folate biosynthesis
- Dihydroneopterin -> 2 Amino 4 hydroxy 6 hydroxymethyl 7 8 dihydropteridine + Glycolaldehyde in the cytosol. Dihydroneopterin aldolase, no gene assigned.
- 2 Amino 4 hydroxy 6 hydroxymethyl 7 8 dihydropteridine + 4-Aminobenzoate -> Dihydropteroate + H2O in the cytosol. Dihydropteroate synthase, no gene assigned.

Energy Metabolism
- FADH2 + Menaquinone 8 -> FAD + Menaquinol 8 in the cytosol. Menaquinone:FAD oxidoreductase, encoded by CLOINNGCF_009874155_21775.

Transport, solvent extrusion
- Formaldehyde [cytosol] + H+ [periplasm] -> Formaldehyde [periplasm] + H+ [cytosol]. Formaldehyde extrusion  pp, encoded by CLOINNGCF_009874155_21980.

Phosphate and sulfur
- Flavin mononucleotide reduced C17H21N4O9P + Isethionate + O2 -> FMN C17H19N4O9P + Glycolaldehyde + H2O + H+ + Sulfite in the cytosol. FMN dependent monooxygenase  isethionate, no gene assigned.

Membrane bioenergetics
- FMN C17H19N4O9P + H+ + NADPH -> Flavin mononucleotide reduced C17H21N4O9P + NADP+ in the cytosol. FMN reductase  NADPH dependent, encoded by CLOINNGCF_009874155_13065.

Cholesterol metabolism
- Farnesyl diphosphate + Isopentenyl diphosphate -> Geranylgeranyl diphosphate + Diphosphate in the cytosol. Farnesyltranstransferase (EC 2.5.1.29), encoded by CLOINNGCF_009874155_04705.

Alternate Carbon source
- D Galactosamine C6H13NO5 [periplasm] + Phosphoenolpyruvate [cytosol] -> D Galactosamine 6 phosphate C6H14NO8P [cytosol] + Pyruvate [cytosol]. D Galactosamine transport via PEPPyr  periplasm, encoded by CLOINNGCF_009874155_07025 and CLOINNGCF_009874155_07030 and CLOINNGCF_009874155_20550.
- D Galactosamine 6 phosphate C6H14NO8P + H2O -> Ammonium + D-Tagatose 6-phosphate in the cytosol. N Acetyl D Galactosamine 6 phosphate isomerase (EC 5.3.1.-), encoded by CLOINNGCF_009874155_07035.

Putative Transporters
- 4-Aminobutanoate [cytosol] + L-Glutamate [extracellular space] <-> 4-Aminobutanoate [extracellular space] + L-Glutamate [cytosol]. 4-aminobutyrate/glutamate antiport, encoded by CLOINNGCF_009874155_08430.

Glyoxylate Metabolism
- ATP + (R)-Glycerate -> 3-Phospho-D-glycerate + ADP + H+ in the cytosol. Glycerate kinase (EC 2.7.1.31), encoded by CLOINNGCF_009874155_02710 or CLOINNGCF_009874155_18480.
- Glyoxylate + H+ + NADH -> Glycolate + NAD+ in the cytosol. Glycolate dehydrogenase (NAD) (EC 1.1.1.26, 1.1.1.29, 1.1.1.79), encoded by CLOINNGCF_009874155_07145.

Glutathione metabolism
- Reduced glutathione + H2O -> Cys Gly + L-Glutamate in the cytosol. Glutathione hydralase (periplasmic) (EC 3.4.19.13), encoded by CLOINNGCF_009874155_16725.

Nitrite metabolism
- 2 H+ + Hydroxylamine + NADH <-> H2O + NAD+ + Ammonium in the cytosol. Hydroxylamine reductase (EC 1.7.1.10, 1.7.99.1), encoded by CLOINNGCF_009874155_04335.

Glyoxylate and dicarboxylate metabolism
- (R)-3-Hydroxybutyryl-CoA <-> Crotonoyl-CoA + H2O in the cytosol. (3R)-3-Hydroxybutanoyl-CoA hydro-lyase (EC 4.2.1.55), encoded by CLOINNGCF_009874155_21765.
- Glyoxylate + L-Serine <-> Glycine + Hydroxypyruvate in the cytosol. Serine-glyoxilate aminotransferase (EC 2.6.1.45), encoded by CLOINNGCF_009874155_19220.

Citrate cycle (TCA cycle)
- Isocitrate + NAD+ <-> 2-Oxoglutarate + CO2 + NADH in the cytosol. Isocitrate dehydrogenase (NAD) (EC 1.1.1.286, 1.1.1.41), encoded by CLOINNGCF_009874155_03360.

Polyprenyl Metabolism
- Geranylgeranyl diphosphate + 7 Isopentenyl diphosphate + H+ -> 7 Diphosphate + Undecaprenyl diphosphate in the cytosol. IPDPUDCT, no gene assigned.

Amino acid metabolism: Valine, Leucine and Isoleucine biosynthesis
- (S)-2-Aceto-2-hydroxybutanoate -> (R)-3-Hydroxy-3-methyl-2-oxopentanoate in the cytosol. Ketol-acid reductoisomerase, encoded by CLOINNGCF_009874155_15755.
- (R)-3-Hydroxy-3-methyl-2-oxopentanoate + H+ + NADPH -> (R)-2,3-Dihydroxy-3-methylpentanoate + NADP+ in the cytosol. Ketol-acid reductoisomerase, (R)-2,3-Dihydroxy-3-methylpentanoate forming, encoded by CLOINNGCF_009874155_15755.

Terpenoid backbone biosynthesis
- 2-C-methyl-D-erythritol 2,4-cyclodiphosphate + Reduced ferredoxin + H+ <-> Oxidized ferredoxin + 1-hydroxy-2-methyl-2-(E)-butenyl 4-diphosphate + H2O in the cytosol. MECDPDH4E, encoded by CLOINNGCF_009874155_14320.

Methylglyoxal Metabolism
- Dihydroxyacetone phosphate -> Methylglyoxal + Phosphate in the cytosol. Methylglyoxal synthase (EC 4.2.3.3), spontaneous (no gene).

Inositol phosphate metabolism
- D-Glucose 6-phosphate -> 1D-myo-Inositol 1-phosphate in the cytosol. Myo Inositol 1 phosphate synthase (EC 5.5.1.4), no gene assigned.

Mannitol Metabolism
- D-Mannitol + NAD+ -> D-Fructose + H+ + NADH in the cytosol. Mannitol dehydrogenase (fructose) (EC 1.1.1.11, 1.1.1.67), encoded by CLOINNGCF_009874155_13420.
- D-Mannitol + NAD+ <-> H+ + D-Mannose + NADH in the cytosol. Mannitol dehydrogenase (EC 1.1.1.255), encoded by CLOINNGCF_009874155_13420.

Alanine, aspartate and glutamate metabolism
- H+ + Malonate semialdehyde <-> Acetaldehyde + CO2 in the cytosol. MSADC, no gene assigned.
- Pyruvate + L-Serine -> L-Alanine + Hydroxypyruvate in the cytosol. Serine-pyruvate aminotransferase (EC 2.6.1.51), encoded by CLOINNGCF_009874155_19220.

Sulfur metabolism
- Methanethiol + 3 H2O + 3 NADP+ <-> 4 H+ + Methanesulfonate + 3 NADPH in the cytosol. Metanesulfonate reductase  NADPH2 (EC 1.8.2.2), no gene assigned.

Cofactor biosynthesis: Folate biosynthesis
- 2 H+ + 5,10-Methylenetetrahydrofolate + NADPH -> 5-Methyltetrahydrofolate + NADP+ in the cytosol. 5, 10 methylenetetrahydrofolate reductase NADPH (EC 1.5.1.20), encoded by CLOINNGCF_009874155_01890.

Nitrogen metabolism
- 2 Reduced ferredoxin + 2 H+ + Nitrate -> 2 Oxidized ferredoxin + H2O + Nitrite in the cytosol. Ferredoxin-nitrate reductase (EC 1.7.7.2), no gene assigned.
- 5 H+ + 3 NADPH + Nitrite -> 2 H2O + 3 NADP+ + Ammonium in the cytosol. Nitrite Reductase (NADPH) (EC 1.7.1.4), encoded by CLOINNGCF_009874155_04565.

beta-Alanine metabolism
- L-Carnosine + H2O -> Beta-Alanine + L-Histidine in the cytosol. Nalpha-(beta-alanyl)-L-histidine hydrolase IR, encoded by CLOINNGCF_009874155_11695.

Other
- H+ + Ammonia <-> Ammonium in the cytosol. Ammomnium proton dissociation, spontaneous (no gene).

Biomass and maintenance functions
- ATP + H2O -> ADP + H+ + Phosphate in the cytosol. Nucleoside-triphosphatase (ATP) (EC 3.6.1.15, 3.6.1.3, 3.6.1.5, 3.6.1.8, 3.6.3.1, 3.6.3.10, 3.6.3.11, 3.6.3.12, 3.6.3.14, 3.6.3.15, 3.6.3.16, 3.6.3.17, 3.6.3.18, 3.6.3.19, 3.6.3.2, 3.6.3.20, 3.6.3.21, 3.6.3.22, 3.6.3.23, 3.6.3.24, 3.6.3.25, 3.6.3.26, 3.6.3.27, 3.6.3.28, 3.6.3.29, 3.6.3.3, 3.6.3.30, 3.6.3.31, 3.6.3.32, 3.6.3.33, 3.6.3.34, 3.6.3.35, 3.6.3.36, 3.6.3.37, 3.6.3.38, 3.6.3.39, 3.6.3.4, 3.6.3.40, 3.6.3.41, 3.6.3.42, 3.6.3.43, 3.6.3.44, 3.6.3.46, 3.6.3.47, 3.6.3.48, 3.6.3.49, 3.6.3.5, 3.6.3.50, 3.6.3.51, 3.6.3.52, 3.6.3.53, 3.6.3.54, 3.6.3.6, 3.6.3.7, 3.6.3.8, 3.6.3.9, 3.6.4.1, 3.6.4.10, 3.6.4.11, 3.6.4.12, 3.6.4.13, 3.6.4.2, 3.6.4.3, 3.6.4.4, 3.6.4.5, 3.6.4.6, 3.6.4.7, 3.6.4.8, 3.6.4.9), encoded by CLOINNGCF_009874155_00495.
- ATP + H2O -> ADP + H+ + Phosphate in the cytosol. ATP maintenance requirement (EC 3.6.1.15, 3.6.1.3, 3.6.1.5), no gene assigned.

TCA cycle
- 2-Oxoglutarate + CoA + Oxidized ferredoxin -> H+ + CO2 + Reduced ferredoxin + Succinyl-CoA in the cytosol. 2-oxoglutarate synthase (rev) (EC 1.2.7.3), encoded by CLOINNGCF_009874155_05405.
- ATP + Bicarbonate + Pyruvate -> ADP + H+ + Oxaloacetate + Phosphate in the cytosol. Pyruvate carboxylase (EC 6.4.1.1), encoded by CLOINNGCF_009874155_21705.

Vitamins and Cofactor Biosynthesis
- D-4'-Phosphopantothenate + CTP + L-Cysteine -> N-((R)-4-Phosphopantothenoyl)-L-cysteine + CDP + H+ + Phosphate in the cytosol. Phosphopantothenate-cysteine ligase (EC 6.3.2.5), encoded by CLOINNGCF_009874155_08750.

CoA Biosynthesis
- D-4'-Phosphopantothenate + ATP + L-Cysteine -> N-((R)-4-Phosphopantothenoyl)-L-cysteine + AMP + H+ + Diphosphate in the cytosol. 4'-Phosphopantothenate:L-cysteine ligase (EC 6.3.2.5), encoded by CLOINNGCF_009874155_08750.

Translation
- Alpha-D-Ribose 5-phosphate + Uracil -> H2O + Pseudouridine 5 phosphate in the cytosol. Pseudouridylate synthase, encoded by CLOINNGCF_009874155_03065.

Raffinose Metabolism
- H2O + Raffinose -> D-Fructose + Melibiose in the cytosol. Raffinose hydrolyzing enzyme (EC 3.2.1.26), encoded by CLOINNGCF_009874155_13980.

Thiamine metabolism
- H2O + Thiamin monophosphate -> Phosphate + Thiamin in the cytosol. Thiamin phosphatase (EC 3.1.3.2), no gene assigned.
- H2O + Thiamin -> 4-Amino-5-hydroxymethyl-2-methylpyrimidine + 4-Methyl-5-(2-hydroxyethyl)-thiazole + H+ in the cytosol. Thiaminase (EC 3.5.99.2), encoded by CLOINNGCF_009874155_02195.

Tryptophan metabolism
- 2-Oxoglutarate + L-Tryptophan <-> L-Glutamate + Indolepyruvate in the cytosol. Tryptophan transaminase (EC 2.6.1.27), encoded by CLOINNGCF_009874155_04140.

Aminosugar metabolism
- UDP-N-acetyl-D-glucosamine <-> UDP-N-acetyl-D-galactosamine in the cytosol. UDP-N-acetylglucosamine 4-epimerase (EC 5.1.3.2, 5.1.3.7), no gene assigned.

Amino sugar and nucleotide sugar metabolism
- H+ + NADH + UDP-N-acetyl-3-O-(1-carboxyvinyl)-D-glucosamine -> NAD+ + UDP-N-acetylmuramate in the cytosol. UAGHD, encoded by CLOINNGCF_009874155_21915.

Channel-type facilitator
- Zinc [extracellular space] -> Zinc [cytosol]. Cation Diffusion Facilitator (Cdf) Tcdb:2.A.4.2.3, encoded by CLOINNGCF_009874155_02690 or CLOINNGCF_009874155_06810 or CLOINNGCF_009874155_15680.